# Glyoxylate and dicarboxylate metabolism - Bifidobacterium animalis subsp. lactis BB-12
KEGG pathway bbb00630
Organism: Bifidobacterium animalis subsp. lactis BB-12 (Prokaryotes > Bacteria > Actinomycetota > Bifidobacterium)
Projected from a reference pathway through KEGG orthologs, so not all of it need apply to this organism.
Class: Metabolism > Carbohydrate metabolism

## Reactions
* Propanoyl-CoA => (S)-Methylmalonyl-CoA. ATP + Propanoyl-CoA + HCO3- <=> ADP + Orthophosphate + (S)-Methylmalonyl-CoA (R01859, EC 6.4.1.3). Catalysed by propionyl-CoA carboxylase beta subunit: BIF_01198; acetyl-CoA/propionyl-CoA/long-chain acyl-CoA carboxylase, biotin carboxylase, biotin carboxyl carrier protein: BIF_01199.
* 2-Phosphoglycolate => Glycolate. 2-Phosphoglycolate + H2O <=> Glycolate + Orthophosphate (R01334, EC 3.1.3.18). Catalysed by phosphoglycolate phosphatase: BIF_01920.
* Glycine => Ammonia. Glycine + Tetrahydrofolate + NAD+ <=> 5,10-Methylenetetrahydrofolate + Ammonia + CO2 + NADH + H+ (R01221, EC 1.4.1.27). Catalysed by dihydrolipoyl dehydrogenase: BIF_01803; glycine cleavage system H protein: gcvH (BIF_01867).
* Acetyl-CoA + Oxaloacetate <=> Citrate. Citrate + CoA <=> Acetyl-CoA + H2O + Oxaloacetate (R00351, EC 2.3.3.1). Catalysed by citrate synthase: BIF_01003.
* Citrate <=> cis-Aconitate. Citrate <=> cis-Aconitate + H2O (R01325, EC 4.2.1.3). Catalysed by aconitate hydratase: acnA (BIF_00057).
* cis-Aconitate <=> Isocitrate. Isocitrate <=> cis-Aconitate + H2O (R01900, EC 4.2.1.3). Catalysed by aconitate hydratase: acnA.
* Oxalyl-CoA => Formyl-CoA. Oxalyl-CoA <=> Formyl-CoA + CO2 (R01908, EC 4.1.1.8). Catalysed by oxalyl-CoA decarboxylase: oxc (BIF_00592).
* Formyl-CoA => Oxalyl-CoA + Formate. Formyl-CoA + Oxalate <=> Formate + Oxalyl-CoA (R07290, EC 2.8.3.16). Catalysed by formyl-CoA transferase: frc (BIF_01176).
* L-Glutamate => L-Glutamine. ATP + L-Glutamate + Ammonia <=> ADP + Orthophosphate + L-Glutamine (R00253, EC 6.3.1.2). Catalysed by glutamine synthetase: glnA (BIF_00348), glnA (BIF_02012).
